YL27 (AGStecher/OMM12-Resource): glucosinolate biosynthesis from hexahomomethionine
Organism: an organism or community that the file does not name
7 reactions and 1 gene.

- H2O + L-Cysteine => Pyruvate + H+ + NH3 + H2S in the cytosol. L-Cysteine hydrogen-sulfide-lyase (deaminating; pyruvate-forming) (EC 4.4.1.1, 4.2.1.15), encoded by QQR08309_1. KEGG R00782; MetaNetX MNXR96994.
- H2O + L-Cystine <=> Pyruvate + NH3 + Thiocysteine in the cytosol. L-Cystine L-Cysteine-lyase (deaminating) (EC 4.4.1.1, 4.2.1.15), encoded by QQR08309_1. KEGG R02408; MetaNetX MNXR96943.
- H2O + Cystathionine => Pyruvate + NH3 + Homocysteine in the cytosol. Cystathionine L-homocysteine-lyase (deaminating) (EC 4.4.1.13, 4.4.1.6, 4.4.1.8), encoded by QQR08309_1.
- H2O + Selenocystathionine => Pyruvate + NH3 + Selenohomocysteine in the cytosol. Selenocystathionine L-homocysteine-lyase (deaminating) (EC 4.4.1.13, 4.4.1.6, 4.4.1.8), encoded by QQR08309_1. KEGG R04941; MetaNetX MNXR104316.
- H+ + H2O + S-Alkyl-L-cysteine => Pyruvate + NH3 + Alkyl thiol in the cytosol. S-Alkyl-L-cysteine alkylthiol-lyase (deaminating) (EC 4.4.1.13, 4.4.1.6, 4.4.1.8), encoded by QQR08309_1. KEGG R02953; MetaNetX MNXR107849.
- H+ + H2O + S-Aryl-L-cysteine => Pyruvate + NH3 + RSH in the cytosol. RS-CH2-CH(NH3+)COO- thiol-lyase (deaminating) (EC 4.4.1.13, 4.4.1.6, 4.4.1.8), encoded by QQR08309_1. KEGG R03528; MetaNetX MNXR108231.
- H2O + (2R)-2-azaniumyl-4-{[(2R)-2-azaniumyl-2-carboxylatoethyl]sulfanyl}butanoate => Pyruvate + NH3 + Homocysteine in the cytosol. L-cystathionine L-homocysteine-lyase (deaminating; pyruvate-forming) (EC 4.4.1.13, 4.4.1.6, 4.4.1.8), encoded by QQR08309_1.